One subsystem of model_bp3 (SystemsBioinformatics/pub-data), a genome-scale metabolic model of an organism or community that the file does not name: 6 reactions and 10 genes.

1. R02777 (dTDP-L-rhamnose+NADP+<=>dTDP-4-dehydro-beta-L-rhamnose+NADPH+H+)
   dTDP-L-rhamnose + NADP+ <=> dTDP-4-dehydro-beta-L-rhamnose + NADPH + H+  (C 00001)
   Genes: BP0108

2. R08639 (D-Glucose1-phosphate<=>D-Glucose6-phosphate)
   D-Glucose 1-phosphate <=> D-Glucose 6-phosphate  (C 00001)
   Genes: BP3141

3. R06513 (dTDP-glucose<=>dTDP-4-oxo-6-deoxy-D-glucose+H2O)
   dTDP-glucose <=> dTDP-4-oxo-6-deoxy-D-glucose + H2O  (C 00001)
   Genes: BP0109 or BP1630 or BP0665

4. R02328 (dTTP+D-Glucose1-phosphate<=>Diphosphate+dTDP-glucose)
   dTTP + D-Glucose 1-phosphate <=> dTDP-glucose + Diphosphate  (C 00002)
   Genes: BP3327

5. R06514 (dTDP-4-oxo-6-deoxy-D-glucose<=>dTDP-4-dehydro-beta-L-rhamnose)
   dTDP-4-oxo-6-deoxy-D-glucose <=> dTDP-4-dehydro-beta-L-rhamnose  (C 00002)
   Genes: BP0107

6. R01187 (1D-myo-Inositol3-phosphate+H2O<=>myo-Inositol+Orthophosphate)
   1D-myo-Inositol 3-phosphate + H2O <=> Orthophosphate + myo-Inositol  (C 00001)
   Genes: BP1902 or BP2813 or BP1975

Genes: BP0108, BP3141, BP0109, BP1630, BP0665, BP3327, BP0107, BP1902, BP2813, BP1975

Subsystem: Streptomycin biosynthesis